One subsystem of GCA_003697165.2 (dienerlab/2026_strain_course), a genome-scale metabolic model of an organism or community that the file does not name: 3 reactions and 6 genes.

- H+ + NADH + Maleylacetate → NAD + 3-Oxoadipate in the cytosol. 3-oxoadipate:NAD+ oxidoreductase (EC 1.3.1.32), encoded by CP033092_2_1142 or CP033092_2_117 or CP033092_2_2327 or CP033092_2_2393 or CP033092_2_2416 or CP033092_2_3471. KEGG R02988; MetaNetX MNXR107871.
- H+ + NADPH + Maleylacetate → NADP + 3-Oxoadipate in the cytosol. 3-oxoadipate:NADP+ oxidoreductase (EC 1.3.1.32), encoded by CP033092_2_1142 or CP033092_2_117 or CP033092_2_2327 or CP033092_2_2393 or CP033092_2_2416 or CP033092_2_3471. KEGG R02989; MetaNetX MNXR107872.
- H+ + NADH + 5-Methylmaleylacetate → NAD + 2-Methyl-3-oxoadipate in the cytosol. maleylacetate reductase (EC 1.3.1.32), encoded by CP033092_2_1142 or CP033092_2_117 or CP033092_2_2327 or CP033092_2_2393 or CP033092_2_2416 or CP033092_2_3471.

Subsystem: gamma-resorcylate degradation II